Monoterpenoid biosynthesis in Ehrlichia chaffeensis str. Jax
Subsystem of 1249652.3 (emmamglass/Bacterial_Pathogens_GENRE_Database), a genome-scale metabolic model of Ehrlichia chaffeensis str. Jax. It holds 3 reactions and 1 gene.
The model file names no subsystems; reactions are grouped by the subsystem or pathway that their identifiers have in BiGG, VMH, KEGG or MetaCyc, so a group may be only a fragment of its pathway.

1. (-)-Limonene,NADPH:oxygen oxidoreductase (6-hydroxylating), EC 1.14.13.48
   NADPH + Limonene + O2 + H+ → (-)-trans-Carveol + NADP + H2O  (cytosol)
   Genes: ag:AAC25032

2. Carveol Dehydrogenase, EC 1.1.1.243
   NADP + (-)-trans-Carveol ⇌ Carvol + NADPH + H+  (cytosol)
   Genes: ag:AAC25032

3. (-)-Limonene,NADPH:oxygen oxidoreductase (7-hydroxylating), EC 1.14.13.49
   NADPH + O2 + H+ + Limonene → Perillyl alcohol + H2O + NADP  (cytosol)
   Genes: ag:AAC25032